Folate Biosynthesis (SMP0425943)

Organism: Escherichia coli (strain B / BL21-DE3)
Category: Metabolite Pathway / Metabolic
Propagated by homology from SMP0000925

Summary
The biosynthesis of folic acid begins as a product of purine nucleotides de novo biosynthesis pathway. Purine nucleotides are involved in a reaction with water through a GTP cyclohydrolase 1 protein complex, resulting in a hydrogen ion, formic acid and 7,8-dihydroneopterin 3-triphosphate. The latter compound is dephosphorylated through a dihydroneopterin triphosphate pyrophosphohydrolase resulting in the release of a pyrophosphate, hydrogen ion and 7,8-dihydroneopterin 3-phosphate. The latter product reacts with water spontaneously resulting in the release of a phosphate and a 7,8 -dihydroneopterin. 7,8 -dihydroneopterin reacts with a dihydroneopterin aldolase, releasing a glycoaldehyde and 6-hydroxymethyl-7,9-dihydropterin. Continuing, 6-hydroxymethyl-7,9-dihydropterin is phosphorylated with a ATP-driven 6-hydroxymethyl-7,8-dihydropterin pyrophosphokinase resulting in a (2-amino-4-hydroxy-7,8-dihydropteridin-6-yl)methyl diphosphate. Chorismate is metabolized by reacting with L-glutamine through a 4-amino-4-deoxychorismate synthase resulting in L-glutamic acid and 4-amino-4-deoxychorismate. The latter product is then catalyzed via an aminodeoxychorismate lyase resulting in pyruvic acid, hydrogen ion and p-aminobenzoic acid. (2-amino-4-hydroxy-7,8-dihydropteridin-6-yl)methyl diphosphate and p-aminobenzoic acid react with the help of a dihydropteroate synthase resulting in pyrophosphate and 7,8-dihydropteroic acid. This compound then reacts with L-glutamic acid through an ATP driven bifunctional folylpolyglutamate synthease / dihydrofolate synthease resulting in a 7,8-dihydrofolate monoglutamate. 7,8-dihydrofolate monoglutamate is then reduced via a NADPH mediated dihydrofolate reductase resulting in a tetrahydrofate which will continue and become a metabolite of the folate pathway